B_producta (DriesClose/Validation-PaRMMoSaHN): L-methionine biosynthesis II (plants)
Organism: an organism or community that the file does not name
19 reactions and 2 genes.

1. ATP:L-homoserine O-phosphotransferase, EC 2.7.1.39
   ATP + L-Homoserine => H+ + ADP + O-Phospho-L-homoserine  (cytosol)

2. O-phosphorylhomoserine:selenocysteine Se-(3-amino-3-carboxypropyl)transferase, EC 2.5.1.48
   O-Phospho-L-homoserine + Selenocysteine => Phosphate + Selenocystathionine  (cytosol)
   Genes: OCPOBL_12685 or OCPOBL_19715

3. Selenocystathionine L-homocysteine-lyase (deaminating), EC 4.4.1.13, 4.4.1.6, 4.4.1.8
   H2O + Selenocystathionine => Pyruvate + NH3 + Selenohomocysteine  (cytosol)
   Genes: OCPOBL_12685

4. L-Cystine L-Cysteine-lyase (deaminating), EC 4.4.1.1, 4.2.1.15
   H2O + L-Cystine <=> Pyruvate + NH3 + Thiocysteine  (cytosol)
   Genes: OCPOBL_12685 or OCPOBL_19715

5. 5-methyltetrahydropteroyltri-L-glutamate:L-selenohomocysteine Se-methyltransferase, EC 2.1.1.13
   5-Methyltetrahydropteroyltri-L-glutamate + Selenohomocysteine <=> Tetrahydropteroyltri-L-glutamate + Selenomethionine  (cytosol)

6. O-Acetylhomoserine succinate-lyase (adding cysteine), EC 2.5.1.48
   Selenocysteine + O-Acetylhomoserine <=> H+ + Acetate + Selenocystathionine  (cytosol)
   Genes: OCPOBL_12685 or OCPOBL_19715

7. O-Acetyl-L-homoserine succinate-lyase (adding cysteine), EC 2.5.1.48
   O-Acetyl-L-homoserine + L-Cysteine <=> H+ + Acetate + Cystathionine  (cytosol)
   Genes: OCPOBL_12685 or OCPOBL_19715

8. Cystathionine L-homocysteine-lyase (deaminating), EC 4.4.1.13, 4.4.1.6, 4.4.1.8
   H2O + Cystathionine => Pyruvate + NH3 + Homocysteine  (cytosol)
   Genes: OCPOBL_12685

9. 5-Methyltetrahydropteroyltri-L-glutamate:L-homocysteine S-methyltransferase, EC 2.1.1.14
   Homocysteine + 5-Methyltetrahydropteroyltri-L-glutamate => L-Methionine + Tetrahydropteroyltri-L-glutamate  (cytosol)

10. O4-succinyl-L-homoserine:hydrogen sulfide S-(3-amino-3-carboxypropyl)transferase, EC 2.5.1.48
   H2S + O-Succinyl-L-homoserine <=> Succinate + Homocysteine  (cytosol)
   Genes: OCPOBL_12685 or OCPOBL_19715

11. O-Succinyl-L-homoserine succinate-lyase (adding cysteine), EC 2.5.1.48
   H+ + Succinate + Cystathionine <=> L-Cysteine + O-Succinyl-L-homoserine  (cytosol)
   Genes: OCPOBL_12685 or OCPOBL_19715

12. L-Cysteine hydrogen-sulfide-lyase (deaminating; pyruvate-forming), EC 4.4.1.1, 4.2.1.15
   H2O + L-Cysteine => H+ + Pyruvate + NH3 + H2S  (cytosol)
   Genes: OCPOBL_12685 or OCPOBL_19715

13. O-Succinyl-L-homoserine succinate-lyase (adding cysteine), EC 2.5.1.48
   L-Cysteine + O-Succinyl-L-homoserine <=> H+ + Succinate + (2R)-2-azaniumyl-4-{[(2R)-2-azaniumyl-2-carboxylatoethyl]sulfanyl}butanoate  (cytosol)
   Genes: OCPOBL_12685 or OCPOBL_19715

14. O4-succinyl-L-homoserine:L-selenocysteine Se-(3-amino-3-carboxypropyl)transferase, EC 2.5.1.48
   Selenocysteine + O-Succinylhomoserine <=> H+ + Succinate + Selenocystathionine  (cytosol)
   Genes: OCPOBL_12685 or OCPOBL_19715

15. O-phosphorylhomoserine:selenocysteine Se-(3-amino-3-carboxypropyl)transferase, EC 2.5.1.48
   Selenocysteine + O-Phosphorylhomoserine <=> Phosphate + H+ + Selenocystathionine  (cytosol)
   Genes: OCPOBL_12685 or OCPOBL_19715

16. L-cystathionine L-homocysteine-lyase (deaminating; pyruvate-forming), EC 4.4.1.13, 4.4.1.6, 4.4.1.8
   H2O + (2R)-2-azaniumyl-4-{[(2R)-2-azaniumyl-2-carboxylatoethyl]sulfanyl}butanoate => Pyruvate + NH3 + Homocysteine  (cytosol)
   Genes: OCPOBL_12685

17. O-succinylhomoserine lyase (methanethiol), EC 2.5.1.48
   MTTL + O-Succinyl-L-homoserine => H+ + L-Methionine + Succinate  (cytosol)
   Genes: OCPOBL_12685 or OCPOBL_19715

18. S-Alkyl-L-cysteine alkylthiol-lyase (deaminating), EC 4.4.1.13, 4.4.1.6, 4.4.1.8
   H2O + H+ + S-Alkyl-L-cysteine => Pyruvate + NH3 + Alkyl thiol  (cytosol)
   Genes: OCPOBL_12685

19. RS-CH2-CH(NH3+)COO- thiol-lyase (deaminating), EC 4.4.1.13, 4.4.1.6, 4.4.1.8
   H2O + H+ + S-Aryl-L-cysteine => Pyruvate + NH3 + RSH  (cytosol)
   Genes: OCPOBL_12685

Genes: OCPOBL_12685, OCPOBL_19715